biolog_gapfilled (CRISPR-CARB/Rhodobacter_sphaeroides_GEMs): Transport (part 2 of 3)
Organism: Cereibacter sphaeroides
470 reactions and 326 genes.
The model file names no subsystems; reactions are grouped by the subsystem or pathway that their identifiers have in BiGG, VMH, KEGG or MetaCyc, so a group may be only a fragment of its pathway.

- ATP_c [cytosol] + H2O_c [cytosol] + L Isoleucine p [periplasm] → ADP_c [cytosol] + H_c [cytosol] + L Isoleucine c [cytosol] + Phosphate_c [cytosol]. L isoleucine transport via ABC system periplasm, encoded by (RSP_3968 and RSP_3967 and RSP_3966 and RSP_3964) or (RSP_3968 and RSP_3967 and RSP_3966 and RSP_3965) or (RSP_3297 and RSP_3294 and RSP_3293 and RSP_3295) or (RSP_3297 and RSP_3294 and RSP_3293 and RSP_3296) or (RSP_2923 and RSP_2926 and RSP_2927 and RSP_2925) or (RSP_2923 and RSP_2926 and RSP_2927 and RSP_2924) or (RSP_2275 and RSP_2277 and RSP_2276 and RSP_2274) or (RSP_2275 and RSP_2277 and RSP_2276 and RSP_2278) or (RSP_1290 and RSP_1291 and RSP_1289 and RSP_1287) or (RSP_1290 and RSP_1291 and RSP_1289 and RSP_1288) or (RSP_0301 and RSP_0300 and RSP_0299 and RSP_0297) or (RSP_0301 and RSP_0300 and RSP_0299 and RSP_0298).
- ATP_c [cytosol] + H2O_c [cytosol] + L Valine p [periplasm] → ADP_c [cytosol] + H_c [cytosol] + Phosphate_c [cytosol] + L Valine c [cytosol]. L valine transport via ABC system periplasm, encoded by (RSP_3968 and RSP_3967 and RSP_3966 and RSP_3964) or (RSP_3968 and RSP_3967 and RSP_3966 and RSP_3965) or (RSP_3297 and RSP_3294 and RSP_3293 and RSP_3295) or (RSP_3297 and RSP_3294 and RSP_3293 and RSP_3296) or (RSP_2923 and RSP_2926 and RSP_2927 and RSP_2925) or (RSP_2923 and RSP_2926 and RSP_2927 and RSP_2924) or (RSP_2275 and RSP_2277 and RSP_2276 and RSP_2274) or (RSP_2275 and RSP_2277 and RSP_2276 and RSP_2278) or (RSP_1290 and RSP_1291 and RSP_1289 and RSP_1287) or (RSP_1290 and RSP_1291 and RSP_1289 and RSP_1288) or (RSP_0301 and RSP_0300 and RSP_0299 and RSP_0297) or (RSP_0301 and RSP_0300 and RSP_0299 and RSP_0298).
- ATP_c [cytosol] + H2O_c [cytosol] + L Methionine p [periplasm] → ADP_c [cytosol] + H_c [cytosol] + L Methionine c [cytosol] + Phosphate_c [cytosol]. L methionine transport via ABC system periplasm, encoded by RSP_0129 and RSP_0130 and RSP_0132.
- L alanine D glutamate meso 2 6 diaminoheptanedioate D alanine p [periplasm] + ATP_c [cytosol] + H2O_c [cytosol] → L alanine D glutamate meso 2 6 diaminoheptanedioate D alanine c [cytosol] + ADP_c [cytosol] + H_c [cytosol] + Phosphate_c [cytosol]. tetrapeptide LalaDgluMdapDala transport via ABC system periplasm, encoded by RSP_1478 and RSP_1479 and RSP_1480 and RSP_1481.
- ATP_c [cytosol] + GSH_p [periplasm] + H2O_c [cytosol] → ADP_c [cytosol] + GSH_c [cytosol] + H_c [cytosol] + Phosphate_c [cytosol]. Reduced glutathione via ABC system periplasm, encoded by (RSP_3030 and RSP_3031 and RSP_3033 and RSP_3034) or (RSP_3032 and RSP_3030 and RSP_3031 and RSP_3034).
- ATP_c [cytosol] + Oxidized glutathione p [periplasm] + H2O_c [cytosol] → ADP_c [cytosol] + Oxidized glutathione c [cytosol] + H_c [cytosol] + Phosphate_c [cytosol]. CustomReaction, encoded by (RSP_3030 and RSP_3031 and RSP_3033 and RSP_3034) or (RSP_3032 and RSP_3030 and RSP_3031 and RSP_3034).
- Calomide_p [periplasm] + ATP_c [cytosol] + H2O_c [cytosol] → Calomide_c [cytosol] + ADP_c [cytosol] + H_c [cytosol] + Phosphate_c [cytosol]. Adenosylcobalamin transport via ABC system periplasm, encoded by (RSP_3413 and RSP_3414 and RSP_3415 and RSP_3416) or (RSP_3392 and RSP_3391 and RSP_3390) or (RSP_2403 and RSP_2404 and RSP_2405) or (RSP_1439 and RSP_1437 and RSP_1438) or (RSP_3079 and RSP_3220 and RSP_3222 and RSP_3221).
- ATP_c [cytosol] + H2O_c [cytosol] + Mn2_p [periplasm] → ADP_c [cytosol] + H_c [cytosol] + Mn2_c [cytosol] + Phosphate_c [cytosol]. CustomReaction, encoded by RSP_0904 and RSP_0906 and RSP_0908.
- ATP_c [cytosol] + Fe2_p [periplasm] + H2O_c [cytosol] → ADP_c [cytosol] + Fe2_c [cytosol] + H_c [cytosol] + Phosphate_c [cytosol]. iron II transport via ABC system periplasm, encoded by RSP_0904 and RSP_0906 and RSP_0908.
- ATP_c [cytosol] + Co2_p [periplasm] + H2O_c [cytosol] → ADP_c [cytosol] + Co2_c [cytosol] + H_c [cytosol] + Phosphate_c [cytosol]. CustomReaction, encoded by (RSP_3207 and RSP_3209 and RSP_3211) or (RSP_2174 and RSP_2175 and RSP_3207).
- ATP_c [cytosol] + H2O_c [cytosol] + Heme_c [cytosol] → ADP_c [cytosol] + H_c [cytosol] + Heme_p [periplasm] + Phosphate_c [cytosol]. protoheme transport via ABC system periplasm, encoded by RSP_1801 and RSP_1802 and RSP_1803 and RSP_1804.
- Heme_p [periplasm] ⇌ Heme_e [extracellular]. protoheme transport irreversible out via diffusion periplasm to extracellular, encoded by RSP_0842.
- ATP_c [cytosol] + Cu2_p [periplasm] + H2O_c [cytosol] → ADP_c [cytosol] + Cu2_c [cytosol] + H_c [cytosol] + Phosphate_c [cytosol]. CustomReaction, encoded by (RSP_3413 and RSP_3414 and RSP_3415 and RSP_3416) or (RSP_3392 and RSP_3391 and RSP_3390) or (RSP_2403 and RSP_2404 and RSP_2405) or (RSP_1439 and RSP_1437 and RSP_1438) or (RSP_3079 and RSP_3220 and RSP_3222 and RSP_3221).
- ATP_c [cytosol] + H2O_c [cytosol] + Sulfate_p [periplasm] → ADP_c [cytosol] + H_c [cytosol] + Phosphate_c [cytosol] + Sulfate_c [cytosol]. sulfate transport via ABC system periplasm, encoded by (RSP_3696 and RSP_3697 and RSP_3698 and RSP_3699) or (RSP_3858 and RSP_3861 and RSP_3860 and RSP_3859).
- H2O_c [cytosol] → H2O_p [periplasm]. H2O transport via diffusion periplasm, encoded by RSP_2782.
- H2O_e [extracellular] ⇌ H2O_p [periplasm]. H2O transport via diffusion extracellular to periplasm, encoded by RSP_0842.
- ATP_c [cytosol] + H2O_c [cytosol] + Taurine_p [periplasm] → ADP_c [cytosol] + H_c [cytosol] + Phosphate_c [cytosol] + Taurine_c [cytosol]. taurine transport via ABC system periplasm, encoded by (RSP_0180 and RSP_0181 and RSP_0179) or (RSP_0940 and RSP_0941 and RSP_0942).
- ATP_c [cytosol] + H2O_c [cytosol] + Zn2_p [periplasm] → ADP_c [cytosol] + H_c [cytosol] + Phosphate_c [cytosol] + Zn2_c [cytosol]. zinc Zn2 transport via ABC system periplasm, encoded by RSP_3571 and RSP_3567 and RSP_3568.
- ATP_c [cytosol] + H2O_c [cytosol] + Ni2_p [periplasm] → ADP_c [cytosol] + H_c [cytosol] + Ni2_c [cytosol] + Phosphate_c [cytosol]. nickel transport via ABC system uptake periplasm, encoded by RSP_1478 and RSP_1479 and RSP_1480 and RSP_1481.
- ATP_c [cytosol] + D Glucose p [periplasm] + H2O_c [cytosol] → ADP_c [cytosol] + D Glucose c [cytosol] + H_c [cytosol] + Phosphate_c [cytosol]. D glucose transport via ABC system periplasm, encoded by unknown gene.
- ATP_c [cytosol] + H2O_c [cytosol] + L Phenylalanine p [periplasm] → ADP_c [cytosol] + H_c [cytosol] + L Phenylalanine c [cytosol] + Phosphate_c [cytosol]. CustomReaction, encoded by unknown gene.
- ATP_c [cytosol] + H2O_c [cytosol] + L Tryptophan p [periplasm] → ADP_c [cytosol] + H_c [cytosol] + Phosphate_c [cytosol] + L Tryptophan c [cytosol]. CustomReaction, encoded by unknown gene.
- ATP_c [cytosol] + H2O_c [cytosol] + L Serine p [periplasm] → ADP_c [cytosol] + H_c [cytosol] + Phosphate_c [cytosol] + L Serine c [cytosol]. CustomReaction, encoded by unknown gene.
- ATP_c [cytosol] + H2O_c [cytosol] + K_p [periplasm] → ADP_c [cytosol] + H_c [cytosol] + K_c [cytosol] + Phosphate_c [cytosol]. Potassium ABC transporter periplasm, encoded by RSP_1266 and RSP_2841 and RSP_2842.
- ATP_c [cytosol] + Cobinamide_p [periplasm] + H2O_c [cytosol] → ADP_c [cytosol] + Cobinamide_c [cytosol] + H_c [cytosol] + Phosphate_c [cytosol]. Cobinamide transport via ABC system uptake periplasm, encoded by unknown gene.
- 2 H_p [periplasm] + NH3_p [periplasm] → 2 H_c [cytosol] + NH3_c [cytosol]. CustomReaction, encoded by RSP_0888.
- beta Alanine p [periplasm] + H_p [periplasm] → beta Alanine c [cytosol] + H_c [cytosol]. beta alanine transport in via proton symport periplasm, encoded by unknown gene.
- Benzoate_p [periplasm] + H_p [periplasm] → Benzoate_c [cytosol] + H_c [cytosol]. transport of benzoate periplasm cytosolsecondary symport irreversible, encoded by RSP_2091.
- H_p [periplasm] + D Lactate p [periplasm] → H_c [cytosol] + D Lactate c [cytosol]. D lactate transport via proton symport periplasm, encoded by unknown gene.
- H_p [periplasm] + L Lactate p [periplasm] → H_c [cytosol] + L Lactate c [cytosol]. L lactate reversible transport via proton symport periplasm, encoded by unknown gene.
- Glycerate_p [periplasm] + H_p [periplasm] → Glycerate_c [cytosol] + H_c [cytosol]. D glycerate transport via proton symport reversible periplasm, encoded by unknown gene.
- Ethanol_p [periplasm] + H_p [periplasm] → Ethanol_c [cytosol] + H_c [cytosol]. ethanol reversible transport via proton symport periplasm, encoded by unknown gene.
- H_p [periplasm] + Propionate_p [periplasm] → H_c [cytosol] + Propionate_c [cytosol]. CustomReaction, encoded by unknown gene.
- 2 Oxoglutarate p [periplasm] + H_p [periplasm] → 2 Oxoglutarate c [cytosol] + H_c [cytosol]. 2 oxoglutarate reversible transport via symport periplasm, encoded by unknown gene.
- 4 Hydroxy 2 oxoglutarate p [periplasm] + H_p [periplasm] → 4 Hydroxy 2 oxoglutarate c [cytosol] + H_c [cytosol]. CustomReaction, encoded by unknown gene.
- D Citramalate p [periplasm] + H_p [periplasm] → D Citramalate c [cytosol] + H_c [cytosol]. CustomReaction, encoded by unknown gene.
- 3 Phosphoglycerate p [periplasm] + H_p [periplasm] → 3 Phosphoglycerate c [cytosol] + H_c [cytosol]. CustomReaction, encoded by unknown gene.
- H_p [periplasm] + Methanol_p [periplasm] → H_c [cytosol] + Methanol_c [cytosol]. CustomReaction, encoded by unknown gene.
- H_e [extracellular] ⇌ H_p [periplasm]. proton transport via diffusion extracellular to periplasm, encoded by RSP_0842.
- H_p [periplasm] + Sulfite_p [periplasm] → H_c [cytosol] + Sulfite_c [cytosol]. CustomReaction, encoded by unknown gene.
- L Histidine e [extracellular] ⇌ L Histidine p [periplasm]. L histidine transport via diffusion extracellular to periplasm, encoded by RSP_0842.
- L Lysine e [extracellular] ⇌ L Lysine p [periplasm]. L lysine transport via diffusion extracellular to periplasm, encoded by RSP_0842.
- L Cysteine e [extracellular] ⇌ L Cysteine p [periplasm]. L cysteine transport via diffusion extracellular to periplasm, encoded by RSP_0842.
- L Glutamine e [extracellular] ⇌ L Glutamine p [periplasm]. L glutamine transport via diffusion extracellular to periplasm, encoded by RSP_0842.
- L Leucine e [extracellular] ⇌ L Leucine p [periplasm]. L leucine transport via diffusion extracellular to periplasm, encoded by RSP_0842.
- L Isoleucine e [extracellular] ⇌ L Isoleucine p [periplasm]. L isoleucine transport via diffusion extracellular to periplasm, encoded by RSP_0842.
- L Valine e [extracellular] ⇌ L Valine p [periplasm]. L valine transport via diffusion extracellular to periplasm, encoded by RSP_0842.
- L Methionine e [extracellular] ⇌ L Methionine p [periplasm]. L methionine transport via diffusion extracellular to periplasm, encoded by RSP_0842.
- Ala Ala e [extracellular] ⇌ Ala Ala p [periplasm]. D alanyl D alanine DalaDala transport via diffusion extracellular to periplasm, encoded by RSP_0842.
- L alanine D glutamate meso 2 6 diaminoheptanedioate D alanine e [extracellular] ⇌ L alanine D glutamate meso 2 6 diaminoheptanedioate D alanine p [periplasm]. LalaDgluMdapDala pentapeptide transport via diffusion extracellular to periplasm, encoded by RSP_0842.
- GSH_e [extracellular] ⇌ GSH_p [periplasm]. glutathione transport via diffusion extracellular to periplasm, encoded by RSP_0842.
- Oxidized glutathione e [extracellular] ⇌ Oxidized glutathione p [periplasm]. glutathione ox transport via diffusion extracellular to periplasm, encoded by RSP_0842.
- Calomide_e [extracellular] ⇌ Calomide_p [periplasm]. CustomReaction, encoded by RSP_0842.
- Cu2_e [extracellular] ⇌ Cu2_p [periplasm]. copper Cu2 transport via diffusion extracellular to periplasm, encoded by RSP_0842.
- Zn2_e [extracellular] ⇌ Zn2_p [periplasm]. zinc Zn2 transport via diffusion extracellular to periplasm, encoded by RSP_0842.
- Mn2_e [extracellular] ⇌ Mn2_p [periplasm]. Manganese Mn2 transport via diffusion extracellular to periplasm, encoded by RSP_0842.
- Fe2_e [extracellular] ⇌ Fe2_p [periplasm]. iron II transport via diffusion extracellular to periplasm, encoded by RSP_0842.
- Co2_e [extracellular] ⇌ Co2_p [periplasm]. cobalt Co2 transport via diffusion extracellular to periplasm, encoded by RSP_0842.
- H2S2O3_e [extracellular] ⇌ H2S2O3_p [periplasm]. thiosulfate transport via diffusion extracellular to periplasm, encoded by RSP_0842.
- Sulfate_e [extracellular] ⇌ Sulfate_p [periplasm]. sulfate transport via diffusion extracellular to periplasm, encoded by RSP_0842.
- Molybdate_e [extracellular] ⇌ Molybdate_p [periplasm]. molybdate transport via diffusion extracellular to periplasm, encoded by RSP_0842.
- Thiamin_e [extracellular] ⇌ Thiamin_p [periplasm]. Thiamine transport via diffusion extracellular to periplasm, encoded by RSP_0842.
- Putrescine_e [extracellular] ⇌ Putrescine_p [periplasm]. putrescine transport via diffusion extracellular to periplasm, encoded by RSP_0842.
- Spermidine_e [extracellular] ⇌ Spermidine_p [periplasm]. spermidine transport via diffusion extracellular to periplasm, encoded by RSP_0842.
- Iron (Fe3+) [extracellular] ⇌ Iron (Fe3+) [periplasm]. iron III transport via diffusion extracellular to periplasm, encoded by RSP_0842.
- BET_e [extracellular] ⇌ BET_p [periplasm]. Glycine betaine transport via diffusion extracellular to periplasm, encoded by RSP_0842.
- L Proline e [extracellular] ⇌ L Proline p [periplasm]. L proline transport via diffusion extracellular to periplasm, encoded by RSP_0842.
- Choline_e [extracellular] ⇌ Choline_p [periplasm]. choline transport via diffusion extracellular to periplasm, encoded by RSP_0842.
- Glycerol 3 phosphate e [extracellular] ⇌ Glycerol 3 phosphate p [periplasm]. Glycerol 3 phosphate transport via diffusion extracellular to periplasm, encoded by RSP_0842.
- Sorbitol_e [extracellular] ⇌ Sorbitol_p [periplasm]. D sorbitol transport via diffusion extracellular to periplasm, encoded by RSP_0842.
- D Mannitol e [extracellular] ⇌ D Mannitol p [periplasm]. mannitol transport via diffusion extracellular to periplasm, encoded by RSP_0842.
- Glycerol_e [extracellular] ⇌ Glycerol_p [periplasm]. glycerol transport via diffusion extracellular to periplasm, encoded by RSP_0842.
- D Ribose e [extracellular] ⇌ D Ribose p [periplasm]. ribose transport via diffusion extracellular to periplasm, encoded by RSP_0842.
- Xylose_e [extracellular] ⇌ Xylose_p [periplasm]. D xylose transport via diffusion extracellular to periplasm, encoded by RSP_0842.
- D Fructose e [extracellular] ⇌ D Fructose p [periplasm]. D fructose transport via diffusion extracellular to periplasm, encoded by RSP_0842.
- Phosphate_e [extracellular] ⇌ Phosphate_p [periplasm]. phosphate transport via diffusion extracellular to periplasm, encoded by RSP_0842.
- L Glutamate e [extracellular] ⇌ L Glutamate p [periplasm]. L glutamate transport via diffusion extracellular to periplasm, encoded by RSP_0842.
- L Aspartate e [extracellular] ⇌ L Aspartate p [periplasm]. L aspartate transport via diffusion extracellular to periplasm, encoded by RSP_0842.
- L Asparagine e [extracellular] ⇌ L Asparagine p [periplasm]. L asparagine transport via diffusion extracellular to periplasm, encoded by RSP_0842.
- NH3_e [extracellular] ⇌ NH3_p [periplasm]. ammonia transport via diffusion extracellular to periplasm, encoded by RSP_0842.
- Na_e [extracellular] ⇌ Na_p [periplasm]. sodium transport via diffusion extracellular to periplasm, encoded by RSP_0842.
- 2 Oxobutyrate p [periplasm] + 2 Na_p [periplasm] → 2 Oxobutyrate c [cytosol] + 2 Na_c [cytosol]. CustomReaction, encoded by RSP_0097 and RSP_6094 and RSP_0099.
- 2 Na_p [periplasm] + Succinate_p [periplasm] → 2 Na_c [cytosol] + Succinate_c [cytosol]. CustomReaction, encoded by RSP_0910.
- Acetate_p [periplasm] + Na_p [periplasm] → Acetate_c [cytosol] + Na_c [cytosol]. NaAcetate symport periplasm, encoded by RSP_3142.
- Glyoxalate_p [periplasm] + Na_p [periplasm] → Glyoxylate_c [cytosol] + Na_c [cytosol]. CustomReaction, encoded by unknown gene.
- Na_p [periplasm] + Uracil_p [periplasm] → Na_c [cytosol] + Uracil_c [cytosol]. CustomReaction, encoded by RSP_3174.
- Cytosine_p [periplasm] + Na_p [periplasm] → Cytosine_c [cytosol] + Na_c [cytosol]. CustomReaction, encoded by RSP_3174.
- Adenine_p [periplasm] + Na_p [periplasm] → Adenine_c [cytosol] + Na_c [cytosol]. CustomReaction, encoded by RSP_3174.
- Na_p [periplasm] + Thymine_p [periplasm] → Na_c [cytosol] + Thymine_c [cytosol]. CustomReaction, encoded by RSP_3174.
- Guanine_p [periplasm] + Na_p [periplasm] → Guanine_c [cytosol] + Na_c [cytosol]. CustomReaction, encoded by RSP_3174.
- Na_p [periplasm] + Riboflavin_p [periplasm] → Na_c [cytosol] + Riboflavin_c [cytosol]. CustomReaction, encoded by unknown gene.
- HYXN_p [periplasm] + Na_p [periplasm] → HYXN_c [cytosol] + Na_c [cytosol]. CustomReaction, encoded by RSP_3174.
- Na_p [periplasm] + XAN_p [periplasm] → Na_c [cytosol] + XAN_c [cytosol]. CustomReaction, encoded by RSP_3174.
- Hydrouracil_p [periplasm] + Na_p [periplasm] → Hydrouracil_c [cytosol] + Na_c [cytosol]. CustomReaction, encoded by RSP_3174.
- Glycolate_p [periplasm] + Na_p [periplasm] → Glycolate_c [cytosol] + Na_c [cytosol]. glycolate transport via sodium symport periplasm, encoded by unknown gene.
- CO2_e [extracellular] ⇌ CO2_p [periplasm]. CO2 transport via diffusion extracellular to periplasm, encoded by RSP_0842.
- CO2_p [periplasm] ⇌ CO2_c [cytosol]. CO2 transporter via diffusion periplasm, encoded by unknown gene.
- O2_e [extracellular] ⇌ O2_p [periplasm]. oxygen transport via diffusion extracellular to periplasm, encoded by RSP_0842.
- O2_p [periplasm] ⇌ O2_c [cytosol]. o2 transport via diffusion periplasm, encoded by unknown gene.
- Succinate_e [extracellular] ⇌ Succinate_p [periplasm]. succinate transport via diffusion extracellular to periplasm, encoded by RSP_0842.
- L Malate e [extracellular] ⇌ L Malate p [periplasm]. Malate transport via diffusion extracellular to periplasm, encoded by RSP_0842.
- Fumarate_e [extracellular] ⇌ Fumarate_p [periplasm]. Fumarate transport via diffusion extracellular to periplasm, encoded by RSP_0842.
- Pyruvate_e [extracellular] ⇌ Pyruvate_p [periplasm]. pyruvate transport via diffusion extracellular to periplasm, encoded by RSP_0842.
- 2 Oxobutyrate e [extracellular] ⇌ 2 Oxobutyrate p [periplasm]. CustomReaction, encoded by RSP_0842.
- 2 Oxovalerate e [extracellular] ⇌ 2 Oxovalerate p [periplasm]. CustomReaction, encoded by RSP_0842.
- 3 UMP e [extracellular] ⇌ 3 UMP p [periplasm]. 3UMP transport via diffusion extracellular to periplasm, encoded by RSP_0842.
- Gp_e [extracellular] ⇌ Gp_p [periplasm]. 3GMP transport via diffusion extracellular to periplasm, encoded by RSP_0842.
- 3 CMP e [extracellular] ⇌ 3 CMP p [periplasm]. 3CMP transport via diffusion extracellular to periplasm, encoded by RSP_0842.
- D Alanine e [extracellular] ⇌ D Alanine p [periplasm]. D Alanine transport via diffusion, encoded by RSP_0842.
- L Alanine e [extracellular] ⇌ L Alanine p [periplasm]. L alanine transport via diffusion extracellular to periplasm, encoded by RSP_0842.
- Glycine_e [extracellular] ⇌ Glycine_p [periplasm]. Glycine transport via diffusion extracellular to periplasm, encoded by RSP_0842.
- D Mannose e [extracellular] ⇌ D Mannose p [periplasm]. D mannose transport via diffusion extracellular to periplasm, encoded by RSP_0842.
- Ni2_e [extracellular] ⇌ Ni2_p [periplasm]. nickel transport via diffusion extracellular to periplasm, encoded by RSP_0842.
- D Glucose e [extracellular] ⇌ D Glucose p [periplasm]. glucose transport via diffusion extracellular to periplasm, encoded by RSP_0842.
- Acetate_e [extracellular] ⇌ Acetate_p [periplasm]. Acetate transport via diffusion extracellular to periplasm, encoded by RSP_0842.
- L Phenylalanine e [extracellular] ⇌ L Phenylalanine p [periplasm]. L phenylalanine transport via diffusion extracellular to periplasm, encoded by RSP_0842.
- L Tryptophan e [extracellular] ⇌ L Tryptophan p [periplasm]. L tryptophan transport via diffusion extracellular to periplasm, encoded by RSP_0842.
- L Serine e [extracellular] ⇌ L Serine p [periplasm]. L serine transport via diffusion extracellular to periplasm, encoded by RSP_0842.
- Glyoxalate_e [extracellular] ⇌ Glyoxalate_p [periplasm]. CustomReaction, encoded by RSP_0842.
- Formate_e [extracellular] ⇌ Formate_p [periplasm]. formate transport via diffusion extracellular to periplasm, encoded by RSP_0842.
- Formaldehyde_e [extracellular] ⇌ Formaldehyde_p [periplasm]. formaldehyde transport via diffusion extracellular to periplasm, encoded by RSP_0842.
- Formaldehyde_p [periplasm] ⇌ Formaldehyde_c [cytosol]. formaldehyde transport via diffusion periplasm, encoded by unknown gene.
- Urea_e [extracellular] ⇌ Urea_p [periplasm]. Urea transport via diffusion extracellular to periplasm, encoded by RSP_0842.
- Urea_p [periplasm] ⇌ Urea_c [cytosol]. Urea transport via facilitate diffusion periplasm, encoded by unknown gene.
- beta Alanine e [extracellular] ⇌ beta Alanine p [periplasm]. beta alanine transport via diffusion extracellular to periplasm, encoded by RSP_0842.
- Uracil_e [extracellular] ⇌ Uracil_p [periplasm]. uracil transport via diffusion extracellular to periplasm, encoded by RSP_0842.
- Cytosine_e [extracellular] ⇌ Cytosine_p [periplasm]. cytosine transport via diffusion extracellular to periplasm, encoded by RSP_0842.
- Benzoate_e [extracellular] ⇌ Benzoate_p [periplasm]. transport of benzoate extraorganism periplasmpassive, encoded by RSP_0842.
- D Lactate e [extracellular] ⇌ D Lactate p [periplasm]. D lactate transport via diffusion extracellular to periplasm, encoded by RSP_0842.
- L Lactate e [extracellular] ⇌ L Lactate p [periplasm]. L lactate transport via diffusion extracellular to periplasm, encoded by RSP_0842.
- D Malate e [extracellular] ⇌ D Malate p [periplasm]. D Malate transport via diffusion extracellular to periplasm, encoded by RSP_0842.
- Mg_e [extracellular] ⇌ Mg_p [periplasm]. magnesium Mg2 transport via diffusion extracellular to periplasm, encoded by RSP_0842.
- Mg_p [periplasm] → Mg_c [cytosol]. magnesium 2 transport in via diffusion, encoded by RSP_1897.
- GLCN_e [extracellular] ⇌ GLCN_p [periplasm]. D gluconate transport via diffusion extracellular to periplasm, encoded by RSP_0842.
- Glucuronate_e [extracellular] ⇌ Glucuronate_p [periplasm]. D glucuronat transport via diffusion extracellular to periplasm, encoded by RSP_0842.
- K_e [extracellular] ⇌ K_p [periplasm]. potassium transport via diffusion extracellular to periplasm, encoded by RSP_0842.
- Adenine_e [extracellular] ⇌ Adenine_p [periplasm]. adenine transport via diffusion extracellular to periplasm, encoded by RSP_0842.
- Thymine_e [extracellular] ⇌ Thymine_p [periplasm]. thymine transport via diffusion extracellular to periplasm, encoded by RSP_0842.
- Guanine_e [extracellular] ⇌ Guanine_p [periplasm]. Guanine transport via diffusion extracellular to periplasm, encoded by RSP_0842.
- Riboflavin_e [extracellular] ⇌ Riboflavin_p [periplasm]. CustomReaction, encoded by RSP_0842.
- HYXN_e [extracellular] ⇌ HYXN_p [periplasm]. Hypoxanthine transport via diffusion extracellular to periplasm, encoded by RSP_0842.
- XAN_e [extracellular] ⇌ XAN_p [periplasm]. xanthine transport via diffusion extracellular to periplasm, encoded by RSP_0842.
- Hydrouracil_e [extracellular] ⇌ Hydrouracil_p [periplasm]. CustomReaction, encoded by RSP_0842.
- Cobinamide_e [extracellular] ⇌ Cobinamide_p [periplasm]. CustomReaction, encoded by RSP_0842.
- Taurine_e [extracellular] ⇌ Taurine_p [periplasm]. taurine transport via diffusion extracellular to periplasm, encoded by RSP_0842.
- Glycerate_e [extracellular] ⇌ Glycerate_p [periplasm]. D glycerate transport via diffusion extracellular to periplasm, encoded by RSP_0842.
- Ethanol_e [extracellular] ⇌ Ethanol_p [periplasm]. ethanol transport via diffusion extracellular to periplasm, encoded by RSP_0842.
- H2_e [extracellular] ⇌ H2_p [periplasm]. hydrogen transport via diffusion extracellular to periplasm, encoded by RSP_0842.
- H2_p [periplasm] ⇌ H2_c [cytosol]. hydrogen transport diffusion periplasm, encoded by unknown gene.
- D Phenylalanine e [extracellular] ⇌ D Phenylalanine p [periplasm]. CustomReaction, encoded by RSP_0842.
- D Phenylalanine p [periplasm] + ATP_c [cytosol] + H2O_c [cytosol] → D Phenylalanine c [cytosol] + ADP_c [cytosol] + H_c [cytosol] + Phosphate_c [cytosol]. CustomReaction, encoded by unknown gene.
- Nitrite_e [extracellular] ⇌ Nitrite_p [periplasm]. nitrite transport via diffusion extracellular to periplasm, encoded by RSP_0842.
- Nitrate_e [extracellular] ⇌ Nitrate_p [periplasm]. nitrate transport via diffusion extracellular to periplasm, encoded by RSP_0842.
- N2_e [extracellular] ⇌ N2_p [periplasm]. CustomReaction, encoded by RSP_0842.
- N2_p [periplasm] ⇌ N2_c [cytosol]. CustomReaction, encoded by unknown gene.
- Propionate_e [extracellular] ⇌ Propionate_p [periplasm]. propionate transport via diffusion, encoded by RSP_0842.
- D Lyxitol e [extracellular] ⇌ D Lyxitol p [periplasm]. CustomReaction, encoded by RSP_0842.
- D Lyxitol p [periplasm] + ATP_c [cytosol] + H2O_c [cytosol] → D Lyxitol c [cytosol] + ADP_c [cytosol] + H_c [cytosol] + Phosphate_c [cytosol]. CustomReaction, encoded by unknown gene.
- L Cysteate e [extracellular] ⇌ L Cysteate p [periplasm]. CustomReaction, encoded by RSP_0842.
- L Cysteate p [periplasm] + ATP_c [cytosol] + H2O_c [cytosol] → L Cysteate c [cytosol] + ADP_c [cytosol] + H_c [cytosol] + Phosphate_c [cytosol]. CustomReaction, encoded by unknown gene.
- D Aspartate e [extracellular] ⇌ D Aspartate p [periplasm]. CustomReaction, encoded by RSP_0842.
- ATP_c [cytosol] + D Aspartate p [periplasm] + H2O_c [cytosol] → ADP_c [cytosol] + D Aspartate c [cytosol] + H_c [cytosol] + Phosphate_c [cytosol]. CustomReaction, encoded by unknown gene.
- 2 3 Cyclic AMP e [extracellular] ⇌ 2 3 Cyclic AMP p [periplasm]. 23cAMP transport via diffusion extracellular to periplasm, encoded by RSP_0842.
- 2 3 Cyclic UMP e [extracellular] ⇌ 2 3 Cyclic UMP p [periplasm]. 23cUMP transport via diffusion extracellular to periplasm, encoded by RSP_0842.
- 2 3 Cyclic GMP e [extracellular] ⇌ 2 3 Cyclic GMP p [periplasm]. 23cGMP transport via diffusion extracellular to periplasm, encoded by RSP_0842.
- Phosphocholine_e [extracellular] ⇌ Phosphocholine_p [periplasm]. CustomReaction, encoded by RSP_0842.
- ATP_c [cytosol] + Phosphocholine_p [periplasm] + H2O_c [cytosol] → ADP_c [cytosol] + Phosphocholine_c [cytosol] + H_c [cytosol] + Phosphate_c [cytosol]. CustomReaction, encoded by unknown gene.
- Ribitol [extracellular] ⇌ Ribitol [periplasm]. CustomReaction, encoded by RSP_0842.
- Ribitol [periplasm] + ATP_c [cytosol] + H2O_c [cytosol] → Ribitol [cytosol] + ADP_c [cytosol] + H_c [cytosol] + Phosphate_c [cytosol]. CustomReaction, encoded by RSP_0200 and RSP_0201 and RSP_6101.
- Glycolate_e [extracellular] ⇌ Glycolate_p [periplasm]. glycolate transport via diffusion extracellular to periplasm, encoded by RSP_0842.
- 2 Oxoglutarate e [extracellular] ⇌ 2 Oxoglutarate p [periplasm]. alpha ketoglutarate transport via diffusion extracellular to periplasm, encoded by RSP_0842.
- 4 Hydroxy 2 oxoglutarate e [extracellular] ⇌ 4 Hydroxy 2 oxoglutarate p [periplasm]. CustomReaction, encoded by RSP_0842.
- D Altronate e [extracellular] ⇌ D Altronate p [periplasm]. CustomReaction, encoded by RSP_0842.
- Cys Gly e [extracellular] ⇌ Cys Gly p [periplasm]. L Cysteinylglycine transport via diffusion extracellular to periplasm, encoded by RSP_0842.
- ATP_c [cytosol] + Cys Gly p [periplasm] + H2O_c [cytosol] → ADP_c [cytosol] + Cys Gly c [cytosol] + H_c [cytosol] + Phosphate_c [cytosol]. L Cysteinylglycine Cys Gly transport via ABC system periplasm, encoded by (RSP_0804 and RSP_0805 and RSP_0806 and RSP_0807) or (RSP_0803 and RSP_0805 and RSP_0806 and RSP_0807) or (RSP_1451 and RSP_1452 and RSP_1453 and RSP_1454) or (RSP_3524 and RSP_3523 and RSP_3522 and RSP_3520) or (RSP_3525 and RSP_3523 and RSP_3522 and RSP_3520) or (RSP_3248 and RSP_3249 and RSP_3250 and RSP_3251) or (RSP_3255 and RSP_3257 and RSP_3258 and RSP_3252) or (RSP_0704 and RSP_0703 and RSP_0702 and RSP_0701) or (RSP_3231 and RSP_3232 and RSP_3235 and RSP_3236) or (RSP_3231 and RSP_3232 and RSP_3235 and RSP_3235) or (RSP_2702 and RSP_2700 and RSP_2701 and unknown gene).